Aminobenzoate degradation in Lactiplantibacillus plantarum
Subsystem of Lactobacillus plantarum strain FBR4 (Tjmoutinho/Lactobacillus), a genome-scale metabolic model of Lactiplantibacillus plantarum. It holds 3 reactions and 2 genes.
The model file names no subsystems; reactions are grouped by the subsystem or pathway that their identifiers have in BiGG, VMH, KEGG or MetaCyc, so a group may be only a fragment of its pathway.

1. Acylamide aminohydrolase, EC 3.5.1.4
   H2O + Benzamide -> NH3 + Benzoate  (cytosol)
   Genes: 1590_._197_._peg_._2370

2. rxn03721, EC 3.1.8.1
   H2O + DNTP <-> H+ + PNP + DETP  (cytosol)
   Genes: 1590_._197_._peg_._1046

3. rxn03837, EC 3.1.8.1
   H2O + Paraoxon <-> H+ + PNP + Diethylphosphoric acid  (cytosol)
   Genes: 1590_._197_._peg_._1046